A KEGG organism pathway
Organism: Chlamydia trachomatis D/UW-3/CX (Prokaryotes > Bacteria > Chlamydiota > Chlamydia)
Genes are placed on KEGG's reference pathway by orthology. The organism may not use every step.

Genes:
* gspD (CT_572): type II secretion system protein D [K02453]
* gspE (CT_571): type II secretion system protein E [K02454; EC 7.4.2.8]
* gspF (CT_570): type II secretion system protein F [K02455]
* secA_2 (CT_701): preprotein translocase subunit SecA [K03070; EC 7.4.2.8]
* secE (CT_321): preprotein translocase subunit SecE [K03073]
* secY (CT_510): preprotein translocase subunit SecY [K03076]
* ffh (CT_025): signal recognition particle GTPase [K03106; EC 3.6.5.4]
* ftsY (CT_820): signal recognition particle receptor FtsY [K03110]
* CT_741: hypothetical protein [K03210]
* CT_251: membrane protein insertase [K03217]
* yscC (CT_674): type II secretion system protein [K03219]
* yscJ (CT_559): type III secretion system protein [K03222]
* yscL (CT_561): type III secretion system protein [K03223]
* yscN (CT_669): ATP synthase [K03224; EC 7.4.2.8]
* yscR (CT_562): type III secretion system protein [K03226]
* yscS (CT_563): type III secretion system protein [K03227]
* yscT (CT_564): type III secretion system protein [K03228]
* CT_091: type III secretion system protein [K03229]
* lcrD (CT_090): low calcium response protein D [K03230]
* CT_670: type III secretion protein O [K04056]
* lcrE (CT_089): low calcium response protein E [K04058]
* secD_secF (CT_448): preprotein translocase subunit SecD/SecF [K12257]

Name of this pathway: Bacterial secretion system - Chlamydia trachomatis D/UW-3/CX
KEGG pathway ctr03070
Class: Environmental Information Processing > Membrane transport
